One subsystem of Path2Models BMID000000142171, a genome-scale metabolic model of Leuconostoc gelidum (strain JB7): 7 reactions and 10 genes.
The model assigns no subsystems; reactions are grouped by the KEGG pathway of their KEGG reaction, so a group may be only a fragment of its pathway. Arrows are two-way because the pipeline did not curate directions.

- CoA + acetoacetyl-CoA(4-) <=> 2 acetyl-CoA(4-) in the intracellular. Acetyl-CoA:acetyl-CoA C-acetyltransferase (EC 2.3.1.16, 2.3.1.9), encoded by C269_RS01025 [C269_01025]. KEGG R00238.
- H(+) + malonyl-CoA(5-) + ADP + phosphate <=> acetyl-CoA(4-) + ATP + bicarbonate in the intracellular. Acetyl-CoA:carbon-dioxide ligase (ADP-forming) (EC 6.4.1.2), encoded by accA [C269_07450] or C269_RS07405 [C269_07455] or C269_RS07410 [C269_07460] or accB [C269_07470]. KEGG R00742.
- ATP + propionate <=> propanoyl phosphate + ADP in the intracellular. ATP:propanoate phosphotransferase (EC 2.7.2.1, 2.7.2.15), encoded by C269_RS05340 [C269_05385] or C269_RS07650 [C269_07710]. KEGG R01353.
- CoA + propanoyl phosphate <=> propionyl-CoA(4-) + phosphate in the intracellular. propanoyl-CoA:phosphate propanoyltransferase (EC 2.3.1.8, 2.3.1.n10), encoded by pta [C269_06235]. KEGG R00921.
- 3-oxopropanoate + L-glutamate <=> beta-alanine zwitterion + 2-oxoglutarate in the intracellular. beta-alanine:2-oxoglutarate aminotransferase (EC 2.6.1.19, 2.6.1.55), encoded by C269_RS06630 [C269_06690]. KEGG R00908.
- 3-oxopropanoate + L-alanine zwitterion <=> beta-alanine zwitterion + pyruvate in the intracellular. L-Alanine:3-oxopropanoate aminotransferase (EC 2.6.1.18), encoded by C269_RS06630 [C269_06690]. KEGG R00907.
- H(+) + NADH(2-) + 2-oxobutanoate <=> 2-hydroxybutyrate + NAD(+) in the intracellular. 2-Hydroxybutyrate:NAD+ oxidoreductase (EC 1.1.1.27), encoded by C269_RS08765 [C269_08675]. KEGG R01000.

Subsystem: Propanoate metabolism